reconC (gabrielatof/MCF7-Fn-MetabolicModel): Keratan sulfate degradation
Organism: Homo sapiens
11 reactions and 7 genes.

reaction | equation | compartment | EC | gene rule | PMID
sialidase, lysosomal | H2O + keratan sulfate II (core 2-linked) => N-acetylneuraminate + keratan sulfate II (core 2-linked), degradation product 1 | lysosome | 3.2.1.18 | GALNS and GLB1 and NEU1 and CTSA | 11550799, 1755850, 1794986, 1953646, 2111707, 3143362, 39554, 7213753, 7575473, 8985184, 9020182, 9054950
galactose-6-sulfate sulfatase, lysosomal | H2O + keratan sulfate II (core 2-linked), degradation product 1 <=> H+ + sulfate + keratan sulfate II (core 2-linked), degradation product 2 | lysosome | 3.1.6.4 | GALNS and GLB1 and NEU1 and CTSA | 11550799, 1755850, 1794986, 1953646, 2111707, 3143362, 39554, 7213753, 7575473, 8985184, 9020182, 9054950
beta-galactosidase, lysosomal | 2 H2O + keratan sulfate II (core 2-linked), degradation product 2 => 2 D-galactose + keratan sulfate II (core 2-linked), degradation product 3 | lysosome | 3.2.1.23 | (GALNS and GLB1 and NEU1 and CTSA) or (GLB1 and CTSA) | 11550799, 1755850, 1794986, 1953646, 2111707, 3143362, 39554, 7213753, 7575473, 8985184, 9020182, 9054950
beta-N-acetylhexosaminidase A, lysosomal | 2 H2O + keratan sulfate II (core 2-linked), degradation product 3 => H+ + aldehydo-N-acetyl-D-glucosamine + sulfate + keratan sulfate II (core 2-linked), degradation product 5 | lysosome | - | (HEXA and HEXB) or HEXA | 10336991, 11707436, 12706724, 8993162
beta-galactosidase, lysosomal | H2O + keratan sulfate II (core 2-linked), degradation product 5 => D-galactose + keratan sulfate II (core 2-linked), degradation product 6 | lysosome | 3.2.1.23 | (GALNS and GLB1 and NEU1 and CTSA) or (GLB1 and CTSA) | 11550799, 1755850, 1794986, 1953646, 2111707, 3143362, 39554, 7213753, 7575473, 8985184, 9020182, 9054950
beta-N-acetylhexosaminidase A, lysosomal | 2 H2O + keratan sulfate II (core 2-linked), degradation product 6 => H+ + aldehydo-N-acetyl-D-glucosamine + sulfate + keratan sulfate II (core 2-linked), degradation product 8 | lysosome | - | (HEXA and HEXB) or HEXA | 10336991, 11707436, 12706724, 8993162
beta-galactosidase, lysosomal | H2O + keratan sulfate II (core 2-linked), degradation product 8 => D-galactose + keratan sulfate II (core 2-linked), degradation product 9 | lysosome | 3.2.1.23 | (GALNS and GLB1 and NEU1 and CTSA) or (GLB1 and CTSA) | 11550799, 1755850, 1794986, 1953646, 2111707, 3143362, 39554, 7213753, 7575473, 8985184, 9020182, 9054950
beta-N-acetylhexosaminidase, lysosomal | H2O + keratan sulfate II (core 2-linked), degradation product 9 => aldehydo-N-acetyl-D-glucosamine + F1alpha | lysosome | 3.2.1.52 | (HEXA and HEXB) or HEXA or HEXB | 10336991, 11707436, 12706724, 8993162
beta-galactosidase, lysosomal | H2O + F1alpha => D-galactose + Core 6 | lysosome | 3.2.1.18 | (GALNS and GLB1 and NEU1 and CTSA) or (GLB1 and CTSA) | 11550799, 1755850, 1794986, 1953646, 2111707, 3143362, 39554, 7213753, 7575473, 8985184, 9020182, 9054950
N-acetylglucosaminidase, lysosomal | H2O + Core 6 => aldehydo-N-acetyl-D-glucosamine + Tn antigen | lysosome | - | - | -
N-acetylgalactosaminidase, alpha- | H+ + 0.2 Tn antigen + UDP(3-) => protein-linked serine or threonine residue (O-glycosylation site) + UDP-N-acetyl-D-galactosamine(2-) | lysosome | 3.2.1.49 | NAGA | 2174888, 2551294